L-serine degradation in an organism or community that the file does not name
Subsystem of C_symbiosum (DriesClose/Validation-PaRMMoSaHN), a genome-scale metabolic model of an organism or community that the file does not name. It holds 3 reactions and 2 genes.

1. L-serine ammonia-lyase, EC 4.3.1.17, 4.2.1.13
   L-Serine -> Pyruvate + NH3  (cytosol)
   Genes: NOEMGP_02440 and NOEMGP_02445

2. L-Serine hydro-lyase (deaminating), EC 4.3.1.17, 4.2.1.13
   L-Serine <-> H2O + Dehydroalanine  (cytosol)
   Genes: NOEMGP_02440 and NOEMGP_02445

3. 2-Aminoacrylate aminohydrolase, EC 4.3.1.17, 4.2.1.13
   H2O + Dehydroalanine -> Pyruvate + NH3  (cytosol)
   Genes: NOEMGP_02440 and NOEMGP_02445

Genes: NOEMGP_02440, NOEMGP_02445